Model Exported from COBRA Toolbox (VorholtLab/PhyllosphereDynamics): Fructose and mannose metabolism
Organism: an organism or community that the file does not name
13 reactions and 12 genes.

1. D Fructose 1 phosphate D glyceraldehyde 3 phosphate lyase (FBA2), EC 4.1.2.13
   D-Fructose 1-phosphate ⇌ Dihydroxyacetone phosphate + D-Glyceraldehyde  (cytosol)
   Genes: WP_062424165.1 or WP_062439777.1

2. Rhamnulose-1-phosphate aldolase (RMPA), EC 4.1.2.19
   L-Rhamnulose 1-phosphate ⇌ Dihydroxyacetone phosphate + L-Lactaldehyde  (cytosol)

3. Mannitol-1-phosphate 5-dehydrogenase (M1PD), EC 1.1.1.17
   D-Mannitol 1-phosphate + Nicotinamide adenine dinucleotide ⇌ D-Fructose 6-phosphate + H+ + Nicotinamide adenine dinucleotide - reduced  (cytosol)

4. Mannose-6-phosphate isomerase (MAN6PI), EC 5.3.1.8
   D-Mannose 6-phosphate ⇌ D-Fructose 6-phosphate  (cytosol)
   Genes: WP_062441748.1 or WP_062445045.1

5. Sorbitol-6-phosphate dehydrogenase (SBTPD), EC 1.1.1.140
   Nicotinamide adenine dinucleotide + D-Sorbitol 6-phosphate ⇌ D-Fructose 6-phosphate + H+ + Nicotinamide adenine dinucleotide - reduced  (cytosol)
   Genes: WP_062442276.1

6. Mannose 1 phosphate guanylyltransferase (MAN1PT), EC 2.7.7.13
   GTP + H+ + D-Mannose 1-phosphate → GDP-D-mannose + Diphosphate  (cytosol)
   Genes: WP_062444611.1 or WP_062445045.1

7. Mannose-1-phosphate guanylyltransferase (GDP) (MAN1PT2), EC 2.7.7.22
   GDP + H+ + D-Mannose 1-phosphate → GDP-D-mannose + Phosphate  (cytosol)
   Genes: WP_062445045.1

8. Phosphomannomutase (PMANM), EC 5.4.2.8
   D-Mannose 1-phosphate ⇌ D-Mannose 6-phosphate  (cytosol)
   Genes: WP_062440006.1

9. L-rhamnose isomerase (RMI), EC 5.3.1.14
   L-Rhamnose ⇌ L-Rhamnulose  (cytosol)
   Genes: WP_062442282.1

10. Rhamnulokinase (RMK), EC 2.7.1.5
   ATP + L-Rhamnulose → ADP + H+ + L-Rhamnulose 1-phosphate  (cytosol)

11. D sorbitol dehydrogenase  D fructose producing (SBTD_D2), EC 1.1.1.14, 1.1.1.15
   Nicotinamide adenine dinucleotide + D-Sorbitol → D-Fructose + H+ + Nicotinamide adenine dinucleotide - reduced  (cytosol)
   Genes: WP_062441337.1 or WP_062443430.1

12. Hexokinase (D-fructose:ATP) (HEX7), EC 2.7.1.1, 2.7.1.4
   ATP + D-Fructose → ADP + D-Fructose 6-phosphate + H+  (cytosol)
   Genes: WP_062445690.1

13. Xylose isomerase (XYLI2), EC 5.3.1.5
   D-Glucose ⇌ D-Fructose  (cytosol)
   Genes: WP_062439317.1

Genes: WP_062424165.1, WP_062439777.1, WP_062445690.1, WP_062444611.1, WP_062445045.1, WP_062441748.1, WP_062440006.1, WP_062442282.1, WP_062441337.1, WP_062443430.1, WP_062442276.1, WP_062439317.1